Pyrimidine catabolism in Eubacterium sp 14 2
Subsystem of AGORA2 Eubacterium sp 14 2, a genome-scale metabolic model of Eubacterium sp 14 2, version 2.01. It holds 11 reactions and 5 genes.

1. DCMP Deaminase (DCMPDA), EC 3.5.4.12
   dCMP + H2O + H+ ⇌ dUMP + Ammonium  (cytosol)
   Genes: C805_RS07650

2. 5-Nucleotidase (dUMP) (NTD1), EC 3.1.3.5, 3.1.3.89
   dUMP + H2O → Deoxyuridine + phosphate  (cytosol)
   Genes: C805_RS07760

3. DUTP Diphosphatase (DUTPDP), EC 3.6.1.-, 3.6.1.23, 3.6.1.9
   dUTP + H2O → dUMP + H+ + Diphosphate  (cytosol)
   Genes: C805_RS12770

4. 5-Nucleotidase (UMP) (NTD2), EC 3.1.3.5
   H2O + UMP → phosphate + Uridine  (cytosol)
   Genes: C805_RS07760

5. Pyrimidine-Nucleoside Phosphorylase (Uracil) (PYNP2r), EC 2.4.2.2, 2.4.2.3
   phosphate + Uridine ⇌ alpha-D-Ribose 1-phosphate + uracil  (cytosol)
   Genes: C805_RS15570

6. pyrimidine nucleoside phosphorylase cytosine (PYNP1r), EC 2.4.2.2
   cytosine + alpha-D-Ribose 1-phosphate ⇌ Cytidine + phosphate  (cytosol)
   Genes: C805_RS15570

7. Cytidine Deaminase (CYTD), EC 3.5.4.5
   Cytidine + H2O + H+ → Ammonium + Uridine  (cytosol)
   Genes: C805_RS16155

8. 5-Nucleotidase (dCMP) (NTD3), EC 3.1.3.5, 3.1.3.89
   dCMP + H2O → Deoxycytidine + phosphate  (cytosol)
   Genes: C805_RS07760

9. Deoxycytidine Deaminase (DCYTD), EC 3.5.4.5
   Deoxycytidine + H2O + H+ → Deoxyuridine + Ammonium  (cytosol)
   Genes: C805_RS16155

10. 5-Nucleotidase (CMP) (NTD4), EC 3.1.3.5, 3.1.3.91
   CMP + H2O → Cytidine + phosphate  (cytosol)
   Genes: C805_RS07760

11. 5-Nucleotidase (dTMP) (NTD5), EC 3.1.3.35, 3.1.3.5, 3.1.3.89
   dTMP + H2O → phosphate + Thymidine  (cytosol)
   Genes: C805_RS07760

Genes: C805_RS16155, C805_RS07650, C805_RS12770, C805_RS07760, C805_RS15570